Biosynthesis of secondary metabolites - Campylobacter novaezeelandiae (part 2 of 2)
KEGG pathway cnv01110
Organism: Campylobacter novaezeelandiae (Prokaryotes > Bacteria > Campylobacterota > Campylobacter)
The steps and any description are KEGG's general ones. This genome's genes are matched to them by orthology.
Only part of this genome's gene assignments is listed here.

Further reactions
- Pyruvate <=> Acetyl-CoA. 2 Reduced ferredoxin + Acetyl-CoA + CO2 + 2 H+ <=> 2 Oxidized ferredoxin + Pyruvate + CoA (R01196, EC 1.2.7.1, 1.2.7.11). Catalysed by 2-oxoglutarate/2-oxoacid ferredoxin oxidoreductase subunit alpha: oorA (CNZW441b_0973); 2-oxoglutarate/2-oxoacid ferredoxin oxidoreductase subunit beta: oorB (CNZW441b_0972); pyruvate-ferredoxin/flavodoxin oxidoreductase: por (CNZW441b_1397).
- 4-Coumarate <=> 4-Hydroxystyrene. 4-Coumarate <=> 4-Hydroxystyrene + CO2 (R02952, EC 4.1.1.102). Catalysed by flavin prenyltransferase: ubiX.
- L-Tyrosine <=> 3-(4-Hydroxyphenyl)pyruvate. L-Tyrosine + 2-Oxoglutarate <=> 3-(4-Hydroxyphenyl)pyruvate + L-Glutamate (R00734, EC 2.6.1.1). Catalysed by aspartate aminotransferase: aspB.
- Dimethylallyl diphosphate <=> tRNA containing 6-isopentenyladenosine. Dimethylallyl diphosphate + tRNA adenine <=> Diphosphate + tRNA containing 6-isopentenyladenosine (R01122, EC 2.5.1.75). Catalysed by tRNA dimethylallyltransferase: miaA (CNZW441b_0216).
- Dimethylallyl diphosphate <=> 1-Hydroxy-2-methyl-2-butenyl 4-diphosphate. Dimethylallyl diphosphate + 2 Oxidized ferredoxin + H2O <=> 1-Hydroxy-2-methyl-2-butenyl 4-diphosphate + 2 Reduced ferredoxin + 2 H+ (R08210, EC 1.17.7.4). Catalysed by 4-hydroxy-3-methylbut-2-en-1-yl diphosphate reductase: ispH.
- Chorismate <=> 3-[(1-Carboxyvinyl)oxy]benzoate. Chorismate <=> 3-[(1-Carboxyvinyl)oxy]benzoate + H2O (R10666, EC 4.2.1.151). Catalysed by chorismate dehydratase: mqnA2 (CNZW441b_1249).
- 3-[(1-Carboxyvinyl)oxy]benzoate <=> 6-Amino-6-deoxyfutalosine. S-Adenosyl-L-methionine + 3-[(1-Carboxyvinyl)oxy]benzoate + H2O <=> 6-Amino-6-deoxyfutalosine + L-Methionine + HCO3- (R10667, EC 2.5.1.120). Catalysed by aminodeoxyfutalosine synthase: CNZW441b_1235.
- 6-Amino-6-deoxyfutalosine <=> Dehypoxanthine futalosine. 6-Amino-6-deoxyfutalosine + H2O <=> Dehypoxanthine futalosine + Adenine (R10668, EC 3.2.2.30). Catalysed by adenosylhomocysteine/aminodeoxyfutalosine nucleosidase: pfs (CNZW441b_0103).
- Dehypoxanthine futalosine <=> Cyclic dehypoxanthine futalosine. Dehypoxanthine futalosine + S-Adenosyl-L-methionine <=> Cyclic dehypoxanthine futalosine + 5'-Deoxyadenosine + L-Methionine (R08588, EC 1.21.98.1). Catalysed by cyclic dehypoxanthinyl futalosine synthase: mqnC (CNZW441b_0512).
- Cyclic dehypoxanthine futalosine <=> 1,4-Dihydroxy-6-naphthoate. Cyclic dehypoxanthine futalosine <=> 1,4-Dihydroxy-6-naphthoate + Glycerone (R08589, EC 4.1.99.29). Catalysed by 5,8-dihydroxy-2-naphthoate synthase: mqnD (CNZW441b_0087).
- 6-Amino-6-deoxyfutalosine <=> Futalosine. 6-Amino-6-deoxyfutalosine + H2O <=> Futalosine + Ammonia (R10695, EC 3.5.4.40). Catalysed by aminodeoxyfutalosine deaminase: CNZW441b_0062.
- 2-Oxoglutarate <=> Succinyl-CoA. 2 Reduced ferredoxin + Succinyl-CoA + CO2 + 2 H+ <=> 2 Oxidized ferredoxin + 2-Oxoglutarate + CoA (R01197, EC 1.2.7.11, 1.2.7.3). Catalysed by 2-oxoglutarate/2-oxoacid ferredoxin oxidoreductase subunit alpha: oorA; 2-oxoglutarate/2-oxoacid ferredoxin oxidoreductase subunit beta: oorB; 2-oxoglutarate ferredoxin oxidoreductase subunit delta: oorD (CNZW441b_0974); 2-oxoglutarate ferredoxin oxidoreductase subunit gamma: oorC (CNZW441b_0971).
- L-Glutamate <=> L-Glutamyl 5-phosphate. ATP + L-Glutamate <=> ADP + L-Glutamyl 5-phosphate (R00239, EC 2.7.2.11). Catalysed by glutamate 5-kinase: proB (CNZW441b_0125).
- Uroporphyrinogen I <=> Coproporphyrinogen I. Uroporphyrinogen I <=> Coproporphyrinogen I + 4 CO2 (R04972, EC 4.1.1.37). Catalysed by uroporphyrinogen decarboxylase: hemE.
- 3-Phospho-D-glycerate <=> 3-Phospho-D-glyceroyl phosphate. ATP + 3-Phospho-D-glycerate <=> ADP + 3-Phospho-D-glyceroyl phosphate (R01512, EC 2.7.2.3). Catalysed by phosphoglycerate kinase: pgk (CNZW441b_1282).
- L-Serine <=> Pyruvate. L-Serine <=> Pyruvate + Ammonia (R00220, EC 4.3.1.17). Catalysed by L-serine dehydratase: sdaA (CNZW441b_0743).
- O-Phospho-L-serine <=> 3-Phosphonooxypyruvate. O-Phospho-L-serine + 2-Oxoglutarate <=> 3-Phosphonooxypyruvate + L-Glutamate (R04173, EC 2.6.1.52). Catalysed by phosphoserine aminotransferase: serC (CNZW441b_1351).
- L-Cystathionine <=> L-Homocysteine. L-Cystathionine + H2O <=> L-Homocysteine + Ammonia + Pyruvate (R01286, EC 4.4.1.13). Catalysed by cysteine-S-conjugate beta-lyase: metC (CNZW441b_0395).
- 2-Phospho-D-glycerate <=> Phosphoenolpyruvate. 2-Phospho-D-glycerate <=> Phosphoenolpyruvate + H2O (R00658, EC 4.2.1.11). Catalysed by enolase 1/2/3: eno (CNZW441b_0089).
- 2-Phospho-D-glycerate <=> 3-Phospho-D-glycerate (R01518, EC 5.4.2.12). Catalysed by 2,3-bisphosphoglycerate-independent phosphoglycerate mutase: pgm (CNZW441b_0476).
- Ammonia <=> L-Glutamine. L-Glutamine + H2O <=> L-Glutamate + Ammonia (R00256, EC 3.5.1.2, 6.3.5.5). Catalysed by carbamoyl-phosphate synthase large subunit: carB; carbamoyl-phosphate synthase small subunit: carA; phosphoribosylformylglycinamidine synthase subunit PurQ / glutaminase: purQ (CNZW441b_1165).
- L-Proline <=> (S)-1-Pyrroline-5-carboxylate. L-Proline + NAD+ <=> (S)-1-Pyrroline-5-carboxylate + NADH + H+ (R01248, EC 1.5.1.2). Catalysed by pyrroline-5-carboxylate reductase: proC (CNZW441b_1060).
- L-Proline <=> (S)-1-Pyrroline-5-carboxylate. L-Proline + NADP+ <=> (S)-1-Pyrroline-5-carboxylate + NADPH + H+ (R01251, EC 1.5.1.2). Catalysed by pyrroline-5-carboxylate reductase: proC.
- CDP-diacylglycerol <=> Phosphatidylserine. CDP-diacylglycerol + L-Serine <=> CMP + Phosphatidylserine (R01800, EC 2.7.8.8). Catalysed by CDP-diacylglycerol---serine O-phosphatidyltransferase: pssA (CNZW441b_1118).
- Phosphatidylserine <=> Phosphatidylethanolamine. Phosphatidylserine <=> Phosphatidylethanolamine + CO2 (R02055, EC 4.1.1.65). Catalysed by phosphatidylserine decarboxylase: psd (CNZW441b_0588), CNZW441b_1119.
- Phosphatidate <=> CDP-diacylglycerol. CTP + Phosphatidate <=> Diphosphate + CDP-diacylglycerol (R01799, EC 2.7.7.41). Catalysed by phosphatidate cytidylyltransferase: cdsA (CNZW441b_1274).
- Phosphatidate <=> 1-Acyl-sn-glycerol 3-phosphate. Phosphatidate + CoA <=> 1-Acyl-sn-glycerol 3-phosphate + Acyl-CoA (R02241, EC 2.3.1.51). Catalysed by 1-acyl-sn-glycerol-3-phosphate acyltransferase: plsC (CNZW441b_1167).
- 1,2-Diacyl-sn-glycerol <=> Phosphatidate. ATP + 1,2-Diacyl-sn-glycerol <=> ADP + Phosphatidate (R02240, EC 2.7.1.107). Catalysed by diacylglycerol kinase (ATP): dgkA (CNZW441b_0284).
- Phosphatidylcholine <=> (9Z,12Z,15Z)-Octadecatrienoic acid. Phosphatidylcholine + H2O <=> 1-Acyl-sn-glycero-3-phosphocholine + (9Z,12Z,15Z)-Octadecatrienoic acid (R07859, EC 3.1.1.4). Catalysed by phospholipase A1/A2: pldA (CNZW441b_1278).
- Phosphatidylcholine <=> (9Z,12Z,15Z)-Octadecatrienoic acid. Phosphatidylcholine + H2O <=> 2-Acyl-sn-glycero-3-phosphocholine + (9Z,12Z,15Z)-Octadecatrienoic acid (R07860, EC 3.1.1.32). Catalysed by phospholipase A1/A2: pldA.
- ADP <=> ATP. ATP + NDP <=> ADP + Nucleoside triphosphate (R00331, EC 2.7.4.6). Catalysed by nucleoside-diphosphate kinase: ndk (CNZW441b_1346).
- L-Glutamate 5-semialdehyde <=> L-Glutamyl 5-phosphate. L-Glutamate 5-semialdehyde + Orthophosphate + NADP+ <=> L-Glutamyl 5-phosphate + NADPH + H+ (R03313, EC 1.2.1.41). Catalysed by glutamate-5-semialdehyde dehydrogenase: proA (CNZW441b_0909).
- sn-Glycerol 3-phosphate <=> Glycerone phosphate. sn-Glycerol 3-phosphate + NAD+ <=> Glycerone phosphate + NADH + H+ (R00842, EC 1.1.1.94). Catalysed by glycerol-3-phosphate dehydrogenase (NAD(P)+): gpsA (CNZW441b_1173).
- sn-Glycerol 3-phosphate <=> Glycerone phosphate. sn-Glycerol 3-phosphate + NADP+ <=> Glycerone phosphate + NADPH + H+ (R00844, EC 1.1.1.94). Catalysed by glycerol-3-phosphate dehydrogenase (NAD(P)+): gpsA.
- sn-Glycerol 3-phosphate <=> 1-Acyl-sn-glycerol 3-phosphate. Acyl phosphate + sn-Glycerol 3-phosphate <=> 1-Acyl-sn-glycerol 3-phosphate + Orthophosphate (R12241, EC 2.3.1.275). Catalysed by acyl phosphate:glycerol-3-phosphate acyltransferase: plsY (CNZW441b_1327).
- D-Ribulose 5-phosphate <=> D-Xylulose 5-phosphate (R01529, EC 5.1.3.1). Catalysed by ribulose-phosphate 3-epimerase: rpe (CNZW441b_0487).
- 2-Polyprenyl-6-methoxy-1,4-benzoquinone <=> 2-Polyprenyl-3-methyl-6-methoxy-1,4-benzoquinone. 2-Polyprenyl-6-methoxy-1,4-benzoquinone + S-Adenosyl-L-methionine <=> 2-Polyprenyl-3-methyl-6-methoxy-1,4-benzoquinone + S-Adenosyl-L-homocysteine (R08774). Catalysed by demethylmenaquinone methyltransferase / 2-methoxy-6-polyprenyl-1,4-benzoquinol methylase: ubiE.
- D-Fructose 1,6-bisphosphate <=> Glycerone phosphate + D-Glyceraldehyde 3-phosphate (R01068, EC 4.1.2.13). Catalysed by fructose-bisphosphate aldolase, class II: fbaA (CNZW441b_0593).
- D-Glyceraldehyde 3-phosphate <=> Glycerone phosphate (R01015, EC 5.3.1.1). Catalysed by triosephosphate isomerase (TIM): tpiA (CNZW441b_1281).
- D-Glyceraldehyde 3-phosphate <=> 3-Phospho-D-glyceroyl phosphate. D-Glyceraldehyde 3-phosphate + Orthophosphate + NAD+ <=> 3-Phospho-D-glyceroyl phosphate + NADH + H+ (R01061, EC 1.2.1.12). Catalysed by glyceraldehyde 3-phosphate dehydrogenase (phosphorylating): gapA (CNZW441b_1283).
- D-Glyceraldehyde 3-phosphate + D-Fructose 6-phosphate <=> D-Erythrose 4-phosphate + D-Xylulose 5-phosphate. D-Fructose 6-phosphate + D-Glyceraldehyde 3-phosphate <=> D-Erythrose 4-phosphate + D-Xylulose 5-phosphate (R01067, EC 2.2.1.1). Catalysed by transketolase: tkt (CNZW441b_0140).
- D-Glyceraldehyde 3-phosphate + Sedoheptulose 7-phosphate <=> D-Xylulose 5-phosphate + D-Ribose 5-phosphate. Sedoheptulose 7-phosphate + D-Glyceraldehyde 3-phosphate <=> D-Ribose 5-phosphate + D-Xylulose 5-phosphate (R01641, EC 2.2.1.1). Catalysed by transketolase: tkt.
- D-Ribose 5-phosphate <=> 5-Phospho-alpha-D-ribose 1-diphosphate. ATP + D-Ribose 5-phosphate <=> AMP + 5-Phospho-alpha-D-ribose 1-diphosphate (R01049, EC 2.7.6.1). Catalysed by ribose-phosphate pyrophosphokinase: prs (CNZW441b_0649).
- D-Ribose 5-phosphate <=> D-Ribulose 5-phosphate (R01056, EC 5.3.1.6). Catalysed by ribose 5-phosphate isomerase B: rpiB (CNZW441b_0646).
- D-Glyceraldehyde 3-phosphate + Sedoheptulose 7-phosphate <=> D-Erythrose 4-phosphate + D-Fructose 6-phosphate. Sedoheptulose 7-phosphate + D-Glyceraldehyde 3-phosphate <=> D-Erythrose 4-phosphate + D-Fructose 6-phosphate (R08575, EC 2.2.1.2). Catalysed by transaldolase: tal (CNZW441b_1366).
- D-Fructose 6-phosphate <=> D-Fructose 1,6-bisphosphate. D-Fructose 1,6-bisphosphate + H2O <=> D-Fructose 6-phosphate + Orthophosphate (R00762, EC 3.1.3.11). Catalysed by fructose-1,6-bisphosphatase I: fbp (CNZW441b_0582).
- L-Arginine <=> Agmatine. L-Arginine <=> Agmatine + CO2 (R00566, EC 4.1.1.19). Catalysed by arginine decarboxylase: speA (CNZW441b_0936).
- Agmatine <=> N-Carbamoylputrescine. Agmatine + H2O <=> N-Carbamoylputrescine + Ammonia (R01416, EC 3.5.3.12). Catalysed by agmatine deiminase: aguA (CNZW441b_0690).
- Agmatine <=> N1-[(S)-3-amino-3-carboxypropyl]agmatine. N1-[(S)-3-amino-3-carboxypropyl]agmatine + NADP+ + H2O <=> Agmatine + L-Aspartate 4-semialdehyde + NADPH + H+ (R13291, EC 1.5.1.55). Catalysed by carboxyaminopropylagmatine dehydrogenase: CNZW441b_0176.
- N1-[(S)-3-amino-3-carboxypropyl]agmatine <=> N1-(3-Aminopropyl)agmatine. N1-[(S)-3-amino-3-carboxypropyl]agmatine <=> N1-(3-Aminopropyl)agmatine + CO2 (R13284, EC 4.1.1.127). Catalysed by carboxyaminopropylagmatine decarboxylase: nspC (CNZW441b_1444).
- (S)-Malate <=> Oxaloacetate. (S)-Malate + Quinone <=> Oxaloacetate + Hydroquinone (R00361, EC 1.1.5.4). Catalysed by malate dehydrogenase (quinone): mqo (CNZW441b_0422).
- (S)-Malate <=> Fumarate. (S)-Malate <=> Fumarate + H2O (R01082, EC 4.2.1.2). Catalysed by fumarate hydratase, class II: fumC (CNZW441b_1233).
- D-Glucose 1-phosphate <=> alpha-D-Glucose 6-phosphate (R00959, EC 5.4.2.2). Catalysed by phosphomannomutase / phosphoglucomutase: CNZW441b_1287.
- alpha-D-Glucose 6-phosphate <=> beta-D-Glucose 6-phosphate (R02739, EC 5.3.1.9). Catalysed by glucose-6-phosphate isomerase: pgi (CNZW441b_0290).
- alpha-D-Glucose 6-phosphate <=> beta-D-Fructose 6-phosphate (R02740, EC 5.3.1.9). Catalysed by glucose-6-phosphate isomerase: pgi.
- alpha-D-Glucose 6-phosphate <=> D-Fructose 6-phosphate (R13199, EC 5.3.1.9). Catalysed by glucose-6-phosphate isomerase: pgi.
- D-Glucose 1-phosphate <=> D-Glucose 6-phosphate (R08639, EC 5.4.2.2). Catalysed by phosphomannomutase / phosphoglucomutase: CNZW441b_1287.
- D-Glucose 6-phosphate <=> D-Fructose 6-phosphate (R00771, EC 5.3.1.9). Catalysed by glucose-6-phosphate isomerase: pgi.
- Succinate <=> Fumarate. Quinone + Succinate <=> Hydroquinone + Fumarate (R02164, EC 1.3.5.1). Catalysed by succinate dehydrogenase flavoprotein subunit: frdA (CNZW441b_0437); succinate dehydrogenase iron-sulfur subunit: frdB (CNZW441b_0438); succinate dehydrogenase subunit C: frdC (CNZW441b_0436).
- Fe-coproporphyrin III <=> Coproporphyrin III. Fe-coproporphyrin III + 2 H+ <=> Coproporphyrin III + Fe2+ (R11329, EC 4.99.1.9). Catalysed by protoporphyrin/coproporphyrin ferrochelatase: CNZW441b_1065.
- Aminofructose 6-phosphate <=> Iminoerythrose 4-phosphate. Aminofructose 6-phosphate + D-Ribose 5-phosphate <=> Iminoerythrose 4-phosphate + Sedoheptulose 7-phosphate (R06590, EC 2.2.1.1). Catalysed by transketolase: tkt.
- AMP <=> ADP. ATP + AMP <=> 2 ADP (R00127, EC 2.7.4.3). Catalysed by adenylate kinase: adk (CNZW441b_0881).
- IMP <=> 1-(5'-Phosphoribosyl)-5-formamido-4-imidazolecarboxamide. IMP + H2O <=> 1-(5'-Phosphoribosyl)-5-formamido-4-imidazolecarboxamide (R01127, EC 3.5.4.10). Catalysed by phosphoribosylaminoimidazolecarboxamide formyltransferase / IMP cyclohydrolase: purH (CNZW441b_0687).
- IMP <=> Xanthosine 5'-phosphate. IMP + NAD+ + H2O <=> Xanthosine 5'-phosphate + NADH + H+ (R01130, EC 1.1.1.205). Catalysed by IMP dehydrogenase: guaB (CNZW441b_1045).
- Xanthosine 5'-phosphate <=> Xanthine. Xanthosine 5'-phosphate + Diphosphate <=> Xanthine + 5-Phospho-alpha-D-ribose 1-diphosphate (R02142, EC 2.4.2.22). Catalysed by xanthine phosphoribosyltransferase: CNZW441b_1237.
- Xanthosine 5'-phosphate <=> Xanthosine. Xanthosine 5'-phosphate + H2O <=> Xanthosine + Orthophosphate (R02719, EC 3.1.3.5). Catalysed by 5'/3'-nucleotidase: umpG (CNZW441b_1379).
- L-Asparagine <=> L-Aspartate. L-Asparagine + H2O <=> L-Aspartate + Ammonia (R00485, EC 3.5.1.1). Catalysed by L-asparaginase: ansB (CNZW441b_1495).
- Sulfate <=> Adenylyl sulfate. ATP + Sulfate <=> Diphosphate + Adenylyl sulfate (R00529, EC 2.7.7.4). Catalysed by sulfate adenylyltransferase: sat (CNZW441b_0296).
- Ethanol <=> Acetaldehyde. Ethanol + NADP+ <=> Acetaldehyde + NADPH + H+ (R00746, EC 1.1.1.2). Catalysed by alcohol dehydrogenase (NADP+): CNZW441b_0442.
- 5-Phosphoribosylamine <=> 5-Phospho-alpha-D-ribose 1-diphosphate. 5-Phosphoribosylamine + Diphosphate + L-Glutamate <=> L-Glutamine + 5-Phospho-alpha-D-ribose 1-diphosphate + H2O (R01072, EC 2.4.2.14). Catalysed by amidophosphoribosyltransferase: purF (CNZW441b_0238).
- Apo-[acyl-carrier protein] <=> Acyl-carrier protein. CoA + Apo-[acyl-carrier protein] <=> Adenosine 3',5'-bisphosphate + Acyl-carrier protein (R01625, EC 2.7.8.7). Catalysed by holo-[acyl-carrier protein] synthase: acpS (CNZW441b_1289).
- 5-Phosphoribosylamine <=> 5'-Phosphoribosylglycinamide. ATP + 5-Phosphoribosylamine + Glycine <=> ADP + Orthophosphate + 5'-Phosphoribosylglycinamide (R04144, EC 6.3.4.13). Catalysed by phosphoribosylamine---glycine ligase: purD (CNZW441b_1198).
- 5'-Phosphoribosylglycinamide <=> 5'-Phosphoribosyl-N-formylglycinamide. 10-Formyltetrahydrofolate + 5'-Phosphoribosylglycinamide <=> Tetrahydrofolate + 5'-Phosphoribosyl-N-formylglycinamide (R04325, EC 2.1.2.2). Catalysed by phosphoribosylglycinamide formyltransferase 1: purN (CNZW441b_0734).
- 5'-Phosphoribosyl-N-formylglycinamide <=> 2-(Formamido)-N1-(5'-phosphoribosyl)acetamidine. ATP + 5'-Phosphoribosyl-N-formylglycinamide + L-Glutamine + H2O <=> ADP + Orthophosphate + 2-(Formamido)-N1-(5'-phosphoribosyl)acetamidine + L-Glutamate (R04463, EC 6.3.5.3). Catalysed by phosphoribosylformylglycinamidine synthase subunit PurS: purS (CNZW441b_1164); phosphoribosylformylglycinamidine synthase subunit PurQ / glutaminase: purQ; phosphoribosylformylglycinamidine synthase subunit PurL: purL (CNZW441b_0685).
- 2-(Formamido)-N1-(5'-phosphoribosyl)acetamidine <=> Aminoimidazole ribotide. ATP + 2-(Formamido)-N1-(5'-phosphoribosyl)acetamidine <=> ADP + Orthophosphate + Aminoimidazole ribotide (R04208, EC 6.3.3.1). Catalysed by phosphoribosylformylglycinamidine cyclo-ligase: purM (CNZW441b_0304).
- 5-Carboxyamino-1-(5-phospho-D-ribosyl)imidazole <=> 1-(5-Phospho-D-ribosyl)-5-amino-4-imidazolecarboxylate (R07405, EC 5.4.99.18). Catalysed by 5-(carboxyamino)imidazole ribonucleotide mutase: purE2 (CNZW441b_0612).
- 1-(5-Phospho-D-ribosyl)-5-amino-4-imidazolecarboxylate <=> 1-(5'-Phosphoribosyl)-5-amino-4-(N-succinocarboxamide)-imidazole. ATP + 1-(5-Phospho-D-ribosyl)-5-amino-4-imidazolecarboxylate + L-Aspartate <=> ADP + Orthophosphate + 1-(5'-Phosphoribosyl)-5-amino-4-(N-succinocarboxamide)-imidazole (R04591, EC 6.3.2.6). Catalysed by phosphoribosylaminoimidazole-succinocarboxamide synthase: purC (CNZW441b_1163).
- 1-(5'-Phosphoribosyl)-5-amino-4-(N-succinocarboxamide)-imidazole <=> 1-(5'-Phosphoribosyl)-5-amino-4-imidazolecarboxamide. 1-(5'-Phosphoribosyl)-5-amino-4-(N-succinocarboxamide)-imidazole <=> Fumarate + 1-(5'-Phosphoribosyl)-5-amino-4-imidazolecarboxamide (R04559, EC 4.3.2.2). Catalysed by adenylosuccinate lyase: purB (CNZW441b_1507).
- 1-(5'-Phosphoribosyl)-5-amino-4-imidazolecarboxamide <=> 1-(5'-Phosphoribosyl)-5-formamido-4-imidazolecarboxamide. 10-Formyltetrahydrofolate + 1-(5'-Phosphoribosyl)-5-amino-4-imidazolecarboxamide <=> Tetrahydrofolate + 1-(5'-Phosphoribosyl)-5-formamido-4-imidazolecarboxamide (R04560, EC 2.1.2.3). Catalysed by phosphoribosylaminoimidazolecarboxamide formyltransferase / IMP cyclohydrolase: purH.
- 2-Octaprenyl-6-methoxy-1,4-benzoquinone <=> 2-Octaprenyl-3-methyl-6-methoxy-1,4-benzoquinone. 2-Octaprenyl-6-methoxy-1,4-benzoquinone + S-Adenosyl-L-methionine <=> 2-Octaprenyl-3-methyl-6-methoxy-1,4-benzoquinone + S-Adenosyl-L-homocysteine (R04990). Catalysed by demethylmenaquinone methyltransferase / 2-methoxy-6-polyprenyl-1,4-benzoquinol methylase: ubiE.
- UDP-glucose <=> D-Glucose 1-phosphate. UTP + D-Glucose 1-phosphate <=> Diphosphate + UDP-glucose (R00289, EC 2.7.7.9). Catalysed by UTP--glucose-1-phosphate uridylyltransferase: galU (CNZW441b_0289).

Other genes on the map
- plsX (CNZW441b_1349): acyl phosphate synthase [K03621; EC 2.3.1.274]
- aguB (CNZW441b_0692): N-carbamoylputrescine amidohydrolase [K12251; EC 3.5.1.53]

Modules complete in this genome
- Shikimate pathway, phosphoenolpyruvate + erythrose-4P => chorismate (M00022)
- Threonine biosynthesis, aspartate => homoserine => threonine (M00018)
- Heme biosynthesis, plants and bacteria, glutamate => heme (M00121)
